One subsystem of AGORA2 Lactococcus garvieae LG9, a genome-scale metabolic model of Lactococcus garvieae LG9, version 2.01: 8 reactions and 10 genes.
Reactions are grouped by the subsystem they have in other AGORA2 strains.

reaction | equation | compartment | EC | gene rule | PMID
Alanyl Aminopeptidase (Cys-Gly) | L-cysteinylglycine + H2O → L-cysteine + Glycine | cytoplasm | 3.4.11.1, 3.4.11.2, 3.4.11.23, 3.4.13.-, 3.4.13.18 | KS5_RS0110050 or I6G86_RS04685 or KS5_RS0109730 | -
Gamma-Glutamylcysteine Synthetase | ATP + L-cysteine + L-glutamate → ADP + gamma-L-Glutamyl-L-cysteine + H+ + phosphate | cytoplasm | 6.3.2.2 | KS5_RS0103590 | -
Glutathione Synthetase | ATP + gamma-L-Glutamyl-L-cysteine + Glycine → ADP + Reduced glutathione + H+ + phosphate | cytoplasm | 6.3.2.3 | KS5_RS0103590 | -
glutathione:NADP+ oxidoreductase (CoA-acylating) | CoA + Reduced glutathione + NADP+ ⇌ CoA-glutathione + NADPH | cytoplasm | - | KS5_RS0108775 or WP_019299279.1 | -
Glutathione: 15-HPETE oxidoreductase | 15(S)-HPETE(1-) + 2 Reduced glutathione ⇌ Oxidized glutathione + H2O + (15S)-15-Hydroxy-5,8,11-cis-13-trans-eicosatetraenoate | cytoplasm | - | WP_004257591.1 | -
glutathione disulfide reductase | 2 Reduced glutathione + NADP+ ⇌ Oxidized glutathione + H+ + NADPH | cytoplasm | 1.8.1.7 | WP_019299300.1 | -
Glutathione Peroxidase | 2 Reduced glutathione + Hydrogen peroxide → Oxidized glutathione + 2 H2O | cytoplasm | 1.11.1.9 | WP_004257591.1 or WP_004257591.1 | -
trypanothione:hydroperoxide oxidoreductase | N1,N8-Bis(glutathionyl)spermidine + Hydroperoxide ⇌ H2O + ROH + Trypanothione disulfide | cytoplasm | - | WP_004257218.1 or WP_017371115.1 | -

Genes: KS5_RS0110050, I6G86_RS04685, KS5_RS0109730, KS5_RS0108775, WP_019299279.1, KS5_RS0103590, WP_004257591.1, WP_019299300.1, WP_004257218.1, WP_017371115.1

Subsystem: Glutathione metabolism